Lipopolysaccharide Biosynthesis / Recycling in Prevotella dentalis DSM 3688
Subsystem of KBase model GCF_000242335.1, a genome-scale metabolic model of Prevotella dentalis DSM 3688. It holds 10 reactions.
The model file names no subsystems; reactions are grouped by the subsystem or pathway that their identifiers have in BiGG, VMH, KEGG or MetaCyc, so a group may be only a fragment of its pathway.

1. LPS heptose kinase I (LPS core synthesis)
   ATP + heptosyl-heptosyl-kdo2-lipidA -> ADP + 4 H+ + phospho-heptosyl-heptosyl-kdo2-lipidA  (cytosol)

2. heptosyltransferase III (LPS core synthesis)
   ADP-L-glycero-D-manno-heptose + phospho-heptosyl-heptosyl-kdo2-lipidA -> ADP + heptosyl-phospho-heptosyl-heptosyl-kdo2-lipidA  (cytosol)

3. LPS heptose kinase II (LPS core synthesis)
   ATP + heptosyl-phospho-heptosyl-heptosyl-kdo2-lipidA -> ADP + H+ + phospho-heptosyl-phospho-heptosyl-heptosyl-kdo2-lipidA  (cytosol)

4. 3-deoxy-D-manno-octulosonic acid transferase III (LPS core biosynthesis)
   CMP-KDO + phospho-heptosyl-phospho-heptosyl-heptosyl-kdo2-lipidA -> CMP + H+ + kdo-phospho-heptosyl-phospho-heptosyl-heptosyl-kdo2-lipidA  (cytosol)

5. rhamnosyltransferase I (LPS core biosynthesis)
   4 H+ + dTDP-rhamnose + kdo-phospho-heptosyl-phospho-heptosyl-heptosyl-kdo2-lipidA -> dTDP + inner core oligosaccharide lipid A  (cytosol)

6. glucosyltransferase I (LPS core synthesis)
   UDP-glucose + inner core oligosaccharide lipid A -> UDP + 4 H+ + glucosyl-inner core oligosaccharide lipid A  (cytosol)

7. galactosyltransferase I (LPS core synthesis)
   UDP-glucose + glucosyl-inner core oligosaccharide lipid A -> UDP + galactosyl-glucosyl-inner core oligosaccharide lipid A  (cytosol)

8. glucosyltransferase II (LPS core synthesis)
   UDP-glucose + galactosyl-glucosyl-inner core oligosaccharide lipid A -> UDP + glucosyl-galactosyl-glucosyl-inner core oligosaccharide lipid A  (cytosol)

9. glucosyltransferase III (LPS core synthesis)
   UDP-glucose + glucosyl-galactosyl-glucosyl-inner core oligosaccharide lipid A -> UDP + glucosyl-glucosyl-galactosyl-glucosyl-inner core oligosaccharide lipid A  (cytosol)

10. heptosyltransferase IV (LPS core synthesis)
   ADP-L-glycero-D-manno-heptose + glucosyl-glucosyl-galactosyl-glucosyl-inner core oligosaccharide lipid A -> ADP + core oligosaccharide lipid A  (cytosol)